AGORA2 Pseudomonas fluorescens PfO 1: Transport, periplasmatic (part 1 of 2)
Organism: Pseudomonas fluorescens PfO 1
387 reactions.
Reactions are grouped by the subsystem they have in other AGORA2 strains.

- 1,5-Diaminopentane [extracellular] <-> 1,5-Diaminopentane [periplasm]. 1,5-Diaminopentane diffusion extracellular to periplasm, no gene assigned.
- 1,5-Diaminopentane [cytoplasm] -> 1,5-Diaminopentane [periplasm]. 1,5-Diaminopentane (cadaverine) export, periplasmatic, no gene assigned.
- meso-2,6-Diaminoheptanedioate [extracellular] <-> meso-2,6-Diaminoheptanedioate [periplasm]. meso-2,6-Diaminoheptanedioate diffusion extracellular to periplasm, no gene assigned.
- meso-2,6-Diaminoheptanedioate [periplasm] + H+ [periplasm] <-> meso-2,6-Diaminoheptanedioate [cytoplasm] + H+ [cytoplasm]. meso-2,6-Diaminoheptanedioate transport via proton symport, reversible, periplasmatic, no gene assigned.
- 2-Hydroxyphenylacetate [extracellular] <-> 2-Hydroxyphenylacetate [periplasm]. 2-Hydroxyphenylacetate diffusion extracellular to periplasm, no gene assigned.
- 2-Hydroxyphenylacetate [periplasm] + H+ [periplasm] <-> 2-Hydroxyphenylacetate [cytoplasm] + H+ [cytoplasm]. 2-Hydroxyphenylacetate transport in via proton symport reversible, periplasmatic, no gene assigned.
- L-dopa [extracellular] <-> L-dopa [periplasm]. L-dopa diffusion extracellular to periplasm, no gene assigned.
- L-dopa [periplasm] + H+ [periplasm] -> L-dopa [cytoplasm] + H+ [cytoplasm]. L-Dopa transport in via proton symport, periplasmatic, no gene assigned.
- 3-methyl-2-oxopentanoate [extracellular] <-> 3-methyl-2-oxopentanoate [periplasm]. 3-methyl-2-oxopentanoate diffusion extracellular to periplasm, no gene assigned.
- 3-methyl-2-oxopentanoate [periplasm] + H+ [periplasm] <-> 3-methyl-2-oxopentanoate [cytoplasm] + H+ [cytoplasm]. 3-Methyl-2-oxopentanoate transport via proton symport reversible, periplasmatic, no gene assigned.
- 4-Aminobutanoate [extracellular] <-> 4-Aminobutanoate [periplasm]. 4-Aminobutanoate diffusion extracellular to periplasm, no gene assigned.
- 4-Aminobutanoate [periplasm] + H+ [periplasm] <-> 4-Aminobutanoate [cytoplasm] + H+ [cytoplasm]. Transport of 4-Aminobutyrate  via Proton Symport, Reversible, periplasmatic, no gene assigned.
- 4-Aminobenzoate [extracellular] <-> 4-Aminobenzoate [periplasm]. 4-Aminobenzoate diffusion extracellular to periplasm, no gene assigned.
- 4-Aminobenzoate [periplasm] + H+ [periplasm] -> 4-Aminobenzoate [cytoplasm] + H+ [cytoplasm]. 4-aminobenzoic acid transport via proton symport, periplasmatic, no gene assigned.
- 4-Amino-5-hydroxymethyl-2-methylpyrimidine [extracellular] <-> 4-Amino-5-hydroxymethyl-2-methylpyrimidine [periplasm]. 4-Amino-5-hydroxymethyl-2-methylpyrimidine diffusion extracellular to periplasm, no gene assigned.
- 4-Amino-5-hydroxymethyl-2-methylpyrimidine [periplasm] + H+ [periplasm] -> 4-Amino-5-hydroxymethyl-2-methylpyrimidine [cytoplasm] + H+ [cytoplasm]. Hydroxymethylpyrimidine transport via proton symporter, periplasmatic, no gene assigned.
- 5-Aminosalicylic Acid (Mesalamine) [extracellular] <-> 5-Aminosalicylic Acid (Mesalamine) [periplasm]. 5-aminosalicylic acid (Mesalamine) diffusion extracellular to periplasm, no gene assigned.
- 5-Aminosalicylic Acid (Mesalamine) [periplasm] + H+ [periplasm] <-> 5-Aminosalicylic Acid (Mesalamine) [cytoplasm] + H+ [cytoplasm]. 5-Aminosalicylic Acid (Mesalamine) transport via proton symport, periplasmatic, no gene assigned.
- 5-Fluorouracil [extracellular] <-> 5-Fluorouracil [periplasm]. 5-Fluorouracil diffusion extracellular to periplasm, no gene assigned.
- 5-Fluorouracil [periplasm] <-> 5-Fluorouracil [cytoplasm]. 5-Fluorouracil transport via Faciliated Diffusion, periplasmatic, no gene assigned.
- 5-hydroxy-L-tryptophan [extracellular] <-> 5-hydroxy-L-tryptophan [periplasm]. 5-hydroxy-L-tryptophan diffusion extracellular to periplasm, no gene assigned.
- 5-hydroxy-L-tryptophan [periplasm] + H+ [periplasm] -> 5-hydroxy-L-tryptophan [cytoplasm] + H+ [cytoplasm]. L-Dopa transport in via proton symport, periplasmatic, no gene assigned.
- 4-Aminobenzoyl-Beta-Alanine [extracellular] <-> 4-Aminobenzoyl-Beta-Alanine [periplasm]. 4-Aminobenzoyl-Beta-Alanine diffusion extracellular to periplasm, no gene assigned.
- 4-Aminobenzoyl-Beta-Alanine [periplasm] + H+ [periplasm] <-> 4-Aminobenzoyl-Beta-Alanine [cytoplasm] + H+ [cytoplasm]. 4-Aminobenzoyl-Beta-Alanine transport via proton symport, periplasmatic, no gene assigned.
- N-Acetyl-5-Aminosalicylic Acid [cytoplasm] <-> N-Acetyl-5-Aminosalicylic Acid [periplasm]. N-Acetyl-5-Aminosalicylic Acid permease, periplasmatic, no gene assigned.
- N-Acetyl-5-Aminosalicylic Acid [extracellular] <-> N-Acetyl-5-Aminosalicylic Acid [periplasm]. N-Acetyl-5-Aminosalicylic Acid diffusion extracellular to periplasm, no gene assigned.
- Acetoacetate [extracellular] <-> Acetoacetate [periplasm]. acetoacetate diffusion extracellular to periplasm, no gene assigned.
- Acetoacetate [periplasm] + H+ [periplasm] <-> Acetoacetate [cytoplasm] + H+ [cytoplasm]. Acetoacetate Transport via Proton Symport, periplasmatic, no gene assigned.
- N-acetyl-D-glucosamine [extracellular] <-> N-acetyl-D-glucosamine [periplasm]. N-acetyl-D-glucosamine diffusion extracellular to periplasm, no gene assigned.
- N-acetyl-D-glucosamine [periplasm] + Phosphoenolpyruvate [cytoplasm] -> N-acetyl-D-glucosamine 6-phosphate(2-) [cytoplasm] + Pyruvate [cytoplasm]. N-Acetyl-D-glucosamine transport via PEP:Pyr PTS, periplasmatic, no gene assigned.
- H+ [periplasm] + Pyruvate [periplasm] <-> H+ [cytoplasm] + Pyruvate [cytoplasm]. Transport of Pyruvate Reversible via Proton Symport, periplasmatic, no gene assigned.
- N-Acetylisoniazid [cytoplasm] <-> N-Acetylisoniazid [periplasm]. N-Acetylisoniazid permease, periplasmatic, no gene assigned.
- N-Acetylisoniazid [extracellular] <-> N-Acetylisoniazid [periplasm]. N-Acetylisoniazid diffusion extracellular to periplasm, no gene assigned.
- Acetate [extracellular] <-> Acetate [periplasm]. acetate diffusion extracellular to periplasm, no gene assigned.
- Acetate [periplasm] <-> Acetate [cytoplasm]. acetate transporter, periplasmatic, no gene assigned.
- Adenine [extracellular] <-> Adenine [periplasm]. Adenine diffusion extracellular to periplasm, no gene assigned.
- Adenosylcobalamin [extracellular] <-> Adenosylcobalamin [periplasm]. Adenosylcobalamin diffusion extracellular to periplasm, no gene assigned.
- 2-Oxoglutarate [extracellular] <-> 2-Oxoglutarate [periplasm]. 2-Oxoglutarate diffusion extracellular to periplasm, no gene assigned.
- 2-Oxoglutarate [periplasm] + H+ [periplasm] <-> 2-Oxoglutarate [cytoplasm] + H+ [cytoplasm]. 2-oxoglutarate reversible transport via symport, periplasmatic, no gene assigned.
- L-alanyl-L-aspartate [extracellular] <-> L-alanyl-L-aspartate [periplasm]. L-alanyl-L-aspartate diffusion extracellular to periplasm, no gene assigned.
- L-alanyl-L-aspartate [periplasm] + ATP [cytoplasm] + H2O [cytoplasm] -> ADP [cytoplasm] + L-alanyl-L-aspartate [cytoplasm] + H+ [cytoplasm] + phosphate [cytoplasm]. L-alanyl-L-aspartate transport via ABC system, periplasmatic, no gene assigned.
- L-alanyl-L-glutamine [extracellular] <-> L-alanyl-L-glutamine [periplasm]. L-alanyl-L-glutamine diffusion extracellular to periplasm, no gene assigned.
- L-alanyl-L-glutamine [periplasm] + ATP [cytoplasm] + H2O [cytoplasm] -> ADP [cytoplasm] + L-alanyl-L-glutamine [cytoplasm] + H+ [cytoplasm] + phosphate [cytoplasm]. L-alanyl-L-glutamine transport via ABC system, periplasmatic, no gene assigned.
- L-alanyl-L-glutamate [extracellular] <-> L-alanyl-L-glutamate [periplasm]. L-alanyl-L-glutamate diffusion extracellular to periplasm, no gene assigned.
- L-alanyl-L-glutamate [periplasm] + ATP [cytoplasm] + H2O [cytoplasm] -> ADP [cytoplasm] + L-alanyl-L-glutamate [cytoplasm] + H+ [cytoplasm] + phosphate [cytoplasm]. L-alanyl-L-glutamate transport via ABC system, periplasmatic, no gene assigned.
- L-alanylglycine [extracellular] <-> L-alanylglycine [periplasm]. L-alanylglycine diffusion extracellular to periplasm, no gene assigned.
- L-alanylglycine [periplasm] + ATP [cytoplasm] + H2O [cytoplasm] -> ADP [cytoplasm] + L-alanylglycine [cytoplasm] + H+ [cytoplasm] + phosphate [cytoplasm]. L-alanylglycine transport via ABC system, periplasmatic, no gene assigned.
- L-alanyl-L-histidine [extracellular] <-> L-alanyl-L-histidine [periplasm]. L-alanyl-L-histidine diffusion extracellular to periplasm, no gene assigned.
- L-alanyl-L-histidine [periplasm] + ATP [cytoplasm] + H2O [cytoplasm] -> ADP [cytoplasm] + L-alanyl-L-histidine [cytoplasm] + H+ [cytoplasm] + phosphate [cytoplasm]. L-alanyl-L-histidine transport via ABC system, periplasmatic, no gene assigned.
- L-alanyl-L-leucine [extracellular] <-> L-alanyl-L-leucine [periplasm]. L-alanyl-L-leucine diffusion extracellular to periplasm, no gene assigned.
- L-alanyl-L-leucine [periplasm] + ATP [cytoplasm] + H2O [cytoplasm] -> ADP [cytoplasm] + L-alanyl-L-leucine [cytoplasm] + H+ [cytoplasm] + phosphate [cytoplasm]. L-alanyl-L-leucine transport via ABC system, periplasmatic, no gene assigned.
- L-alanyl-L-threonine [extracellular] <-> L-alanyl-L-threonine [periplasm]. L-alanyl-L-threonine diffusion extracellular to periplasm, no gene assigned.
- L-alanyl-L-threonine [periplasm] + ATP [cytoplasm] + H2O [cytoplasm] -> ADP [cytoplasm] + L-alanyl-L-threonine [cytoplasm] + H+ [cytoplasm] + phosphate [cytoplasm]. L-alanyl-L-threonine transport via ABC system, periplasmatic, no gene assigned.
- D-alanine [extracellular] <-> D-alanine [periplasm]. D-alanine diffusion extracellular to periplasm, no gene assigned.
- D-alanine [periplasm] + H+ [periplasm] <-> D-alanine [cytoplasm] + H+ [cytoplasm]. D-Alanine Transport via Proton Symport, periplasmatic, no gene assigned.
- L-alanine [extracellular] <-> L-alanine [periplasm]. L-alanine diffusion extracellular to periplasm, no gene assigned.
- L-alanine [periplasm] + H+ [periplasm] <-> L-alanine [cytoplasm] + H+ [cytoplasm]. L-Alanine Reversible Transport via Proton Symport, periplasmatic, no gene assigned.
- Allantoin [extracellular] <-> Allantoin [periplasm]. Allantoin diffusion extracellular to periplasm, no gene assigned.
- Allantoin [periplasm] + H+ [periplasm] <-> Allantoin [cytoplasm] + H+ [cytoplasm]. Allatoin transport in via proton symport, periplasmatic, no gene assigned.
- L-arabinose [extracellular] <-> L-arabinose [periplasm]. L-arabinose diffusion extracellular to periplasm, no gene assigned.
- L-arabinose [periplasm] + ATP [cytoplasm] + H2O [cytoplasm] -> ADP [cytoplasm] + L-arabinose [cytoplasm] + H+ [cytoplasm] + phosphate [cytoplasm]. L-arabinose transport via ABC system, periplasmatic (EC 3.6.3.17), no gene assigned.
- Arbutin [extracellular] <-> Arbutin [periplasm]. Arbutin diffusion extracellular to periplasm, no gene assigned.
- Arbutin [periplasm] + Phosphoenolpyruvate [cytoplasm] -> Arbutin 6-phosphate [cytoplasm] + Pyruvate [cytoplasm]. arbutin transport via PEP:Pyr PTS, periplasmatic, no gene assigned.
- L-arginine [extracellular] <-> L-arginine [periplasm]. L-arginine diffusion extracellular to periplasm, no gene assigned.
- L-arginine [periplasm] + Ornithine [cytoplasm] <-> L-arginine [cytoplasm] + Ornithine [periplasm]. Y+Lat2 Utilized Transport, periplasmatic, no gene assigned.
- ATP [cytoplasm] + H2O [cytoplasm] + Ornithine [periplasm] -> ADP [cytoplasm] + H+ [cytoplasm] + Ornithine [cytoplasm] + phosphate [cytoplasm]. ornithine transport via ABC system, periplasmatic (EC 3.6.3.21), no gene assigned.
- H+ [periplasm] + Ornithine [periplasm] <-> H+ [cytoplasm] + Ornithine [cytoplasm]. orntithine reversible transport in via proton symport, periplasmatic, no gene assigned.
- Ornithine [extracellular] <-> Ornithine [periplasm]. Ornithine diffusion extracellular to periplasm, no gene assigned.
- L-asparagine [extracellular] <-> L-asparagine [periplasm]. L-asparagine diffusion extracellular to periplasm, no gene assigned.
- L-asparagine [periplasm] + H+ [periplasm] <-> L-asparagine [cytoplasm] + H+ [cytoplasm]. L-asparagine reversible transport via proton symport, periplasmatic, no gene assigned.
- arsenite [extracellular] <-> arsenite [periplasm]. arsenite diffusion extracellular to periplasm, no gene assigned.
- arsenite [periplasm] <-> arsenite [cytoplasm]. arsenite transport via diffusion, periplasmatic, no gene assigned.
- arsenate [extracellular] <-> arsenate [periplasm]. arsenate diffusion extracellular to periplasm, no gene assigned.
- arsenate [periplasm] <-> arsenate [cytoplasm]. Arsenate transport via permease, periplasmatic, no gene assigned.
- L-aspartate [extracellular] <-> L-aspartate [periplasm]. L-aspartate diffusion extracellular to periplasm, no gene assigned.
- L-aspartate [periplasm] + ATP [cytoplasm] + H2O [cytoplasm] -> ADP [cytoplasm] + L-aspartate [cytoplasm] + H+ [cytoplasm] + phosphate [cytoplasm]. L-aspartate transport via ABC system, periplasmatic (EC 3.6.3.21), no gene assigned.
- L-aspartate [periplasm] + H+ [periplasm] <-> L-aspartate [cytoplasm] + H+ [cytoplasm]. L-aspartate reversible transport via proton symport, periplasmatic, no gene assigned.
- (R)-3-hydroxybutyrate [extracellular] <-> (R)-3-hydroxybutyrate [periplasm]. (R)-3-hydroxybutyrate diffusion extracellular to periplasm, no gene assigned.
- (R)-3-hydroxybutyrate [periplasm] <-> (R)-3-hydroxybutyrate [cytoplasm]. Transport of (R)-3-hydroxybutanoate [extraorganism-cytosol](passive), periplasmatic, no gene assigned.
- butanesulfonate [extracellular] <-> butanesulfonate [periplasm]. butanesulfonate diffusion extracellular to periplasm, no gene assigned.
- ATP [cytoplasm] + butanesulfonate [periplasm] + H2O [cytoplasm] -> ADP [cytoplasm] + butanesulfonate [cytoplasm] + H+ [cytoplasm] + phosphate [cytoplasm]. butanesulfonate transport via ABC system, periplasmatic, no gene assigned.
- Butyrate [extracellular] <-> Butyrate [periplasm]. butyrate diffusion extracellular to periplasm, no gene assigned.
- Butyrate [periplasm] + H+ [periplasm] -> Butyrate [cytoplasm] + H+ [cytoplasm]. Butyrate transport via proton symport, periplasmatic, no gene assigned.
- Benzamide [periplasm] + H+ [periplasm] <-> Benzamide [cytoplasm] + H+ [cytoplasm]. Benzamide transport via proton symport, periplasm, no gene assigned.
- Balsalazide [extracellular] <-> Balsalazide [periplasm]. Balsalazide diffusion extracellular to periplasm, no gene assigned.
- Balsalazide [periplasm] + H+ [periplasm] <-> Balsalazide [cytoplasm] + H+ [cytoplasm]. Balsalazide transport via proton symport, periplasmatic, no gene assigned.
- benzoate [cytoplasm] -> benzoate [periplasm]. beta-glucuronidase reaction product export Benzoate, periplasmatic, no gene assigned.
- benzoate [extracellular] <-> benzoate [periplasm]. benzoate diffusion extracellular to periplasm, no gene assigned.
- calcium(2+) [extracellular] <-> calcium(2+) [periplasm]. calcium(2+) diffusion extracellular to periplasm (EC 3.6.3.8), no gene assigned.
- calcium(2+) [periplasm] + H+ [cytoplasm] -> calcium(2+) [cytoplasm] + H+ [periplasm]. Calcium transport via proton antiport, irreversible, periplasmatic, no gene assigned.
- Cob(I)alamin [extracellular] <-> Cob(I)alamin [periplasm]. Cob(I)alamin diffusion extracellular to periplasm, no gene assigned.
- ATP [cytoplasm] + Cob(I)alamin [periplasm] + H2O [cytoplasm] -> ADP [cytoplasm] + Cob(I)alamin [cytoplasm] + H+ [cytoplasm] + phosphate [cytoplasm]. Cob(1)alamin transport via ABC system, periplasmatic (EC 3.6.3.33), no gene assigned.
- Cob(II)alamin [extracellular] <-> Cob(II)alamin [periplasm]. Cob(II)alamin diffusion extracellular to periplasm, no gene assigned.
- ATP [cytoplasm] + Cob(II)alamin [periplasm] + H2O [cytoplasm] -> ADP [cytoplasm] + Cob(II)alamin [cytoplasm] + H+ [cytoplasm] + phosphate [cytoplasm]. Cob(II)alamin transport via ABC system, periplasmatic, no gene assigned.
- ATP [cytoplasm] + Cadmium [cytoplasm] + H2O [cytoplasm] -> ADP [cytoplasm] + Cadmium [periplasm] + H+ [cytoplasm] + phosphate [cytoplasm]. cadmium transport out via ABC system, periplasmatic, no gene assigned.
- Cadmium [cytoplasm] + H+ [periplasm] + potassium [periplasm] <-> Cadmium [periplasm] + H+ [cytoplasm] + potassium [cytoplasm]. cadmium transport out via antiport, reversible, periplasmatic, no gene assigned.
- Cadmium [extracellular] <-> Cadmium [periplasm]. Cadmium diffusion extracellular to periplasm, no gene assigned.
- potassium [periplasm] <-> potassium [cytoplasm]. potassium transport via uniport reversible (facilitated diffusion), periplasmatic, no gene assigned.
- H+ [periplasm] + potassium [cytoplasm] -> H+ [cytoplasm] + potassium [periplasm]. potassium proton antiporter irreversible, periplasmatic, no gene assigned.
- potassium [extracellular] <-> potassium [periplasm]. potassium diffusion extracellular to periplasm, no gene assigned.
- H+ [periplasm] + potassium [periplasm] + Zinc [cytoplasm] <-> H+ [cytoplasm] + potassium [cytoplasm] + Zinc [periplasm]. ZN2t4, periplasmatic, no gene assigned.
- Zinc [extracellular] <-> Zinc [periplasm]. Zinc diffusion extracellular to periplasm, no gene assigned.
- ATP [cytoplasm] + H2O [cytoplasm] + Zinc [periplasm] -> ADP [cytoplasm] + H+ [cytoplasm] + phosphate [cytoplasm] + Zinc [cytoplasm]. zinc transport via ABC system, periplasmatic (EC 3.6.3.5), no gene assigned.
- L-cysteinylglycine [extracellular] <-> L-cysteinylglycine [periplasm]. L-cysteinylglycine diffusion extracellular to periplasm, no gene assigned.
- ATP [cytoplasm] + L-cysteinylglycine [periplasm] + H2O [cytoplasm] -> ADP [cytoplasm] + L-cysteinylglycine [cytoplasm] + H+ [cytoplasm] + phosphate [cytoplasm]. L-cysteinylglycine transport via ABC system, periplasmatic, no gene assigned.
- Choline [extracellular] <-> Choline [periplasm]. Choline diffusion extracellular to periplasm, no gene assigned.
- Choline [periplasm] + H+ [periplasm] <-> Choline [cytoplasm] + H+ [cytoplasm]. choline transport via proton symport, reversible, periplasmatic, no gene assigned.
- Citrate [extracellular] <-> Citrate [periplasm]. Citrate diffusion extracellular to periplasm, no gene assigned.
- Citrate [periplasm] + H+ [periplasm] -> Citrate [cytoplasm] + H+ [cytoplasm]. citrate transport in via proton symport, periplasmatic, no gene assigned.
- Chloride [extracellular] <-> Chloride [periplasm]. Chloride diffusion extracellular to periplasm, no gene assigned.
- Chloride [periplasm] <-> Chloride [cytoplasm]. Major Facilitator(MFS) TCDB:2.A.1.14.6, periplasmatic, no gene assigned.
- CO2 [extracellular] <-> CO2 [periplasm]. carbon dioxide diffusion extracellular to periplasm, no gene assigned.
- CO2 [periplasm] <-> CO2 [cytoplasm]. CO2 Transporter via Diffusion, periplasmatic, no gene assigned.
- Co2+ [extracellular] <-> Co2+ [periplasm]. Co2+ diffusion extracellular to periplasm, no gene assigned.
- Co2+ [cytoplasm] <-> Co2+ [periplasm]. cobalt transport in/out via permease (no H+), periplasmatic, no gene assigned.
- cytosine [extracellular] <-> cytosine [periplasm]. cytosine diffusion extracellular to periplasm, no gene assigned.
- cytosine [periplasm] + H+ [periplasm] -> cytosine [cytoplasm] + H+ [cytoplasm]. cytosine transport in via proton symport, periplasmatic, no gene assigned.
- Cu2+ [extracellular] <-> Cu2+ [periplasm]. Cu2+ diffusion extracellular to periplasm, no gene assigned.
- ATP [cytoplasm] + Cu2+ [periplasm] + H2O [cytoplasm] -> ADP [cytoplasm] + Cu2+ [cytoplasm] + H+ [cytoplasm] + phosphate [cytoplasm]. Copper transport via ABC system, periplasmatic, no gene assigned.
- ATP [cytoplasm] + Cu2+ [cytoplasm] + H2O [cytoplasm] -> ADP [cytoplasm] + Cu2+ [periplasm] + H+ [cytoplasm] + phosphate [cytoplasm]. Copper export via ATPase, periplasmatic, no gene assigned.
- Cyanate [extracellular] <-> Cyanate [periplasm]. Cyanate diffusion extracellular to periplasm, no gene assigned.
- Cyanate [periplasm] + H+ [periplasm] -> Cyanate [cytoplasm] + H+ [cytoplasm]. Cyanate transport via proton symport, periplasmatic, no gene assigned.
- 1,4-Dihydroxy-2-naphthoyl-CoA [extracellular] <-> 1,4-Dihydroxy-2-naphthoyl-CoA [periplasm]. 1,4-Dihydroxy-2-naphthoyl-CoA diffusion extracellular to periplasm, no gene assigned.
- 1,4-Dihydroxy-2-naphthoyl-CoA [periplasm] <-> 1,4-Dihydroxy-2-naphthoyl-CoA [cytoplasm]. Transport of 1,4-Dihydroxy-2-naphthoyl-CoA, hypothetical reaction, periplasmatic, no gene assigned.
- Dopamine [cytoplasm] + H+ [cytoplasm] -> Dopamine [periplasm] + H+ [periplasm]. Dopamine transport out via proton symport, periplasmatic, no gene assigned.
- Dopamine [extracellular] <-> Dopamine [periplasm]. Dopamine diffusion extracellular to periplasm, no gene assigned.
- 2-deoxy-D-ribose [extracellular] <-> 2-deoxy-D-ribose [periplasm]. 2-deoxy-D-ribose diffusion extracellular to periplasm, no gene assigned.
- ATP [cytoplasm] + 2-deoxy-D-ribose [periplasm] + H2O [cytoplasm] -> ADP [cytoplasm] + 2-deoxy-D-ribose [cytoplasm] + H+ [cytoplasm] + phosphate [cytoplasm]. Deoxyribose transport via ABC system, periplasmatic, no gene assigned.
- Ethanolamine [extracellular] <-> Ethanolamine [periplasm]. etha[c] diffusion extracellular to periplasm, no gene assigned.
- Ethanolamine [periplasm] + H+ [periplasm] -> Ethanolamine [cytoplasm] + H+ [cytoplasm]. Ethanolamine transport in via proton symport, periplasmatic, no gene assigned.
- ethanesulfonate [extracellular] <-> ethanesulfonate [periplasm]. ethanesulfonate diffusion extracellular to periplasm, no gene assigned.
- ATP [cytoplasm] + ethanesulfonate [periplasm] + H2O [cytoplasm] -> ADP [cytoplasm] + ethanesulfonate [cytoplasm] + H+ [cytoplasm] + phosphate [cytoplasm]. ethanesulfonate transport via ABC system, periplasmatic, no gene assigned.
- 5-Fluorocytosine [extracellular] <-> 5-Fluorocytosine [periplasm]. 5-Fluorocytosine diffusion extracellular to periplasm, no gene assigned.
- 5-Fluorocytosine [periplasm] <-> 5-Fluorocytosine [cytoplasm]. 5-fluorocytosine transport via Faciliated Diffusion, periplasmatic, no gene assigned.
- Fe3+ [extracellular] <-> Fe3+ [periplasm]. Fe3+ diffusion extracellular to periplasm, no gene assigned.
- ATP [cytoplasm] + Fe3+ [periplasm] + H2O [cytoplasm] -> ADP [cytoplasm] + Fe3+ [cytoplasm] + H+ [cytoplasm] + phosphate [cytoplasm]. iron (III) transport via ABC system, periplasmatic (EC 3.6.3.30), no gene assigned.
- Fe3+ [periplasm] -> Fe3+ [cytoplasm]. iron III transport, periplasmatic, no gene assigned.
- D-Fructose [extracellular] <-> D-Fructose [periplasm]. D-Fructose diffusion extracellular to periplasm, no gene assigned.
- D-Fructose [periplasm] + Phosphoenolpyruvate [cytoplasm] -> D-Fructose 1-phosphate [cytoplasm] + Pyruvate [cytoplasm]. D-fructose transport via PEP:Pyr PTS, periplasmatic, no gene assigned.
- Fumarate [extracellular] <-> Fumarate [periplasm]. Fumarate diffusion extracellular to periplasm, no gene assigned.
- Fumarate [periplasm] + H+ [periplasm] <-> Fumarate [cytoplasm] + H+ [cytoplasm]. fumarate reversible transport via symport, periplasmatic, no gene assigned.
- D-Galactarate [extracellular] <-> D-Galactarate [periplasm]. D-Galactarate diffusion extracellular to periplasm, no gene assigned.
- D-Galactarate [periplasm] + H+ [periplasm] <-> D-Galactarate [cytoplasm] + H+ [cytoplasm]. galactarate transport in via proton symport, periplasmatic, no gene assigned.
- galactitol [extracellular] <-> galactitol [periplasm]. galactitol diffusion extracellular to periplasm, no gene assigned.
- galactitol [periplasm] + Phosphoenolpyruvate [cytoplasm] -> Galactitol 1-phosphate [cytoplasm] + Pyruvate [cytoplasm]. Galactitol transport via PEP:Pyr PTS, periplasmatic, no gene assigned.
- D-Galacturonate [cytoplasm] + H+ [cytoplasm] <-> D-Galacturonate [periplasm] + H+ [periplasm]. galacturonate transport in via proton symport, periplasmatic, no gene assigned.
- D-Galacturonate [extracellular] <-> D-Galacturonate [periplasm]. D-Galacturonate diffusion extracellular to periplasm, no gene assigned.
- D-Galactose [extracellular] <-> D-Galactose [periplasm]. D-Galactose diffusion extracellular to periplasm, no gene assigned.
- ATP [cytoplasm] + D-Galactose [periplasm] + H2O [cytoplasm] -> ADP [cytoplasm] + D-Galactose [cytoplasm] + H+ [cytoplasm] + phosphate [cytoplasm]. D-galactose transport via ABC system, periplasmatic (EC 3.6.3.17), no gene assigned.
- D-Glucosamine [extracellular] <-> D-Glucosamine [periplasm]. D-Glucosamine diffusion extracellular to periplasm, no gene assigned.
- D-Glucosamine [periplasm] + Phosphoenolpyruvate [cytoplasm] -> D-Glucosamine 6-phosphate [cytoplasm] + Pyruvate [cytoplasm]. D-glucosamine transport via PEP:Pyr PTS, periplasmatic, no gene assigned.
- D-gluconate [extracellular] <-> D-gluconate [periplasm]. D-gluconate diffusion extracellular to periplasm, no gene assigned.
- D-gluconate [periplasm] + H+ [periplasm] <-> D-gluconate [cytoplasm] + H+ [cytoplasm]. D-gluconate transport via proton symport, reversible, periplasmatic, no gene assigned.
- D-glucarate(2-) [extracellular] <-> D-glucarate(2-) [periplasm]. D-glucarate(2-) diffusion extracellular to periplasm, no gene assigned.
- D-glucarate(2-) [periplasm] + H+ [periplasm] <-> D-glucarate(2-) [cytoplasm] + H+ [cytoplasm]. glucarate transport in via proton symport, periplasmatic, no gene assigned.
- D-glucuronate [extracellular] <-> D-glucuronate [periplasm]. D-glucuronate diffusion extracellular to periplasm, no gene assigned.
- D-glucuronate [periplasm] + H+ [periplasm] <-> D-glucuronate [cytoplasm] + H+ [cytoplasm]. glucuronate transport in via proton symport, periplasmatic, no gene assigned.
- D-glucose [extracellular] <-> D-glucose [periplasm]. D-glucose diffusion extracellular to periplasm, no gene assigned.
- ATP [cytoplasm] + D-glucose [periplasm] + H2O [cytoplasm] -> ADP [cytoplasm] + D-glucose [cytoplasm] + H+ [cytoplasm] + phosphate [cytoplasm]. D-glucose transport via ABC system, periplasmatic (EC 3.6.3.17), no gene assigned.
- D-glucose [periplasm] + Phosphoenolpyruvate [cytoplasm] -> D-Glucose 6-phosphate [cytoplasm] + Pyruvate [cytoplasm]. D-glucose transport via PEP:Pyr PTS, periplasmatic, no gene assigned.
- L-glutamine [extracellular] <-> L-glutamine [periplasm]. L-glutamine diffusion extracellular to periplasm, no gene assigned.
- ATP [cytoplasm] + L-glutamine [periplasm] + H2O [cytoplasm] -> ADP [cytoplasm] + L-glutamine [cytoplasm] + H+ [cytoplasm] + phosphate [cytoplasm]. L-glutamine transport via ABC system, periplasmatic (EC 3.6.3.21), no gene assigned.
- L-glutamate [extracellular] <-> L-glutamate [periplasm]. L-glutamate diffusion extracellular to periplasm, no gene assigned.
- ATP [cytoplasm] + L-glutamate [periplasm] + H2O [cytoplasm] -> ADP [cytoplasm] + L-glutamate [cytoplasm] + H+ [cytoplasm] + phosphate [cytoplasm]. L-glutamate transport via ABC system, periplasmatic (EC 3.6.3.21), no gene assigned.
- L-glutamate [periplasm] + H+ [periplasm] <-> L-glutamate [cytoplasm] + H+ [cytoplasm]. L-glutamate transport via proton symport, reversible, periplasmatic, no gene assigned.
- Glycyl-L-asparagine [extracellular] <-> Glycyl-L-asparagine [periplasm]. Glycyl-L-asparagine diffusion extracellular to periplasm, no gene assigned.
- ATP [cytoplasm] + Glycyl-L-asparagine [periplasm] + H2O [cytoplasm] -> ADP [cytoplasm] + Glycyl-L-asparagine [cytoplasm] + H+ [cytoplasm] + phosphate [cytoplasm]. Glycyl-L-asparagine transport via ABC system, periplasmatic, no gene assigned.
- Glycyl-L-aspartate [extracellular] <-> Glycyl-L-aspartate [periplasm]. Glycyl-L-aspartate diffusion extracellular to periplasm, no gene assigned.
- ATP [cytoplasm] + Glycyl-L-aspartate [periplasm] + H2O [cytoplasm] -> ADP [cytoplasm] + Glycyl-L-aspartate [cytoplasm] + H+ [cytoplasm] + phosphate [cytoplasm]. Glycyl-L-aspartate transport via ABC system, periplasmatic, no gene assigned.
- glycine betaine [extracellular] <-> glycine betaine [periplasm]. glycine betaine diffusion extracellular to periplasm, no gene assigned.
- ATP [cytoplasm] + glycine betaine [periplasm] + H2O [cytoplasm] -> ADP [cytoplasm] + glycine betaine [cytoplasm] + H+ [cytoplasm] + phosphate [cytoplasm]. Glycine betaine transport via ABC system, periplasmatic, no gene assigned.
- Glycerol 3-phosphate [extracellular] <-> Glycerol 3-phosphate [periplasm]. Glycerol 3-phosphate diffusion extracellular to periplasm, no gene assigned.
- ATP [cytoplasm] + Glycerol 3-phosphate [periplasm] + H2O [cytoplasm] -> ADP [cytoplasm] + Glycerol 3-phosphate [cytoplasm] + H+ [cytoplasm] + phosphate [cytoplasm]. sn-Glycerol 3-phosphate transport via ABC system, periplasmatic (EC 3.6.3.20), no gene assigned.
- Glycerol 3-phosphate [periplasm] + H+ [periplasm] <-> Glycerol 3-phosphate [cytoplasm] + H+ [cytoplasm]. glycerol-3-phosphate transport in via proton symport, periplasmatic, no gene assigned.
- Gly-Cys [extracellular] <-> Gly-Cys [periplasm]. Gly-Cys diffusion extracellular to periplasm, no gene assigned.
- ATP [cytoplasm] + Gly-Cys [periplasm] + H2O [cytoplasm] -> ADP [cytoplasm] + Gly-Cys [cytoplasm] + H+ [cytoplasm] + phosphate [cytoplasm]. Gly-Cys ABC transporter, periplasmatic, no gene assigned.
- Glycerol [extracellular] <-> Glycerol [periplasm]. Glycerol diffusion extracellular to periplasm, no gene assigned.
- Glycerol [cytoplasm] <-> Glycerol [periplasm]. Glycerol Transport via Channel, periplasmatic, no gene assigned.
- Glycyl-L-glutamine [extracellular] <-> Glycyl-L-glutamine [periplasm]. Glycyl-L-glutamine diffusion extracellular to periplasm, no gene assigned.
- ATP [cytoplasm] + Glycyl-L-glutamine [periplasm] + H2O [cytoplasm] -> ADP [cytoplasm] + Glycyl-L-glutamine [cytoplasm] + H+ [cytoplasm] + phosphate [cytoplasm]. Glycyl-L-glutamine transport via ABC system, periplasmatic, no gene assigned.
- Glycyl-L-glutamate [extracellular] <-> Glycyl-L-glutamate [periplasm]. Glycyl-L-glutamate diffusion extracellular to periplasm, no gene assigned.
- ATP [cytoplasm] + Glycyl-L-glutamate [periplasm] + H2O [cytoplasm] -> ADP [cytoplasm] + Glycyl-L-glutamate [cytoplasm] + H+ [cytoplasm] + phosphate [cytoplasm]. Glycyl-L-glutamate transport via ABC system, periplasmatic, no gene assigned.
- Glycylleucine [extracellular] <-> Glycylleucine [periplasm]. Glycylleucine diffusion extracellular to periplasm, no gene assigned.
- Glycylleucine [periplasm] + H+ [periplasm] -> Glycylleucine [cytoplasm] + H+ [cytoplasm]. Transport of Glycylleucine by the Apical Pept1 Amino Acid Transporters, periplasmatic, no gene assigned.
- Glycyl-L-methionine [extracellular] <-> Glycyl-L-methionine [periplasm]. Glycyl-L-methionine diffusion extracellular to periplasm, no gene assigned.
- ATP [cytoplasm] + Glycyl-L-methionine [periplasm] + H2O [cytoplasm] -> ADP [cytoplasm] + Glycyl-L-methionine [cytoplasm] + H+ [cytoplasm] + phosphate [cytoplasm]. Glycyl-L-methionine transport via ABC system, periplasmatic, no gene assigned.
- Glycylphenylalanine [extracellular] <-> Glycylphenylalanine [periplasm]. Glycylphenylalanine diffusion extracellular to periplasm, no gene assigned.
- ATP [cytoplasm] + Glycylphenylalanine [periplasm] + H2O [cytoplasm] -> ADP [cytoplasm] + Glycylphenylalanine [cytoplasm] + H+ [cytoplasm] + phosphate [cytoplasm]. Glycyl-L-phenylalanine transport via ABC system, periplasmatic, no gene assigned.
- Glycylproline [extracellular] <-> Glycylproline [periplasm]. Glycylproline diffusion extracellular to periplasm, no gene assigned.